Purine metabolism in Gardnerella vaginalis AMD
Subsystem of 682147.3 (emmamglass/bacterialvaginosis_interactions), a genome-scale metabolic model of Gardnerella vaginalis AMD. It holds 63 reactions and 52 genes.
The model file names no subsystems; reactions are grouped by the subsystem or pathway that their identifiers have in BiGG, VMH, KEGG or MetaCyc, so a group may be only a fragment of its pathway.
Identifiers like abq:ABAZ39_06030 are KEGG genes, often of other species, which seem to stand in for this genome's matching genes.

1. Sulfate Adenylyltransferase (rxn33490_c), EC 2.7.7.4
   APS + PPi -> Sulfate + ATP  (cytosol)
   Genes: abq:ABAZ39_06030 or gak:X907_0578 or rpe:RPE_1761 or azt:TSH58p_03810 or pmob:HG718_01310

2. Adenylylsulfate Kinase (rxn27688_c), EC 2.7.1.25
   ATP + APS <-> 3-phosphoadenylylsulfate + ADP + H+  (cytosol)
   Genes: abq:ABAZ39_06030 or gak:X907_0578 or rpe:RPE_1761 or azt:TSH58p_03810 or pmob:HG718_01310

3. 5'-Nucleotidase (rxn31973_c), EC 3.1.3.5
   H2O + AMP -> Adenosine + Phosphate  (cytosol)
   Genes: bih:BIP78_1623

4. N-Ribosyladenine Ribohydrolase (rxn37586_c), EC 3.2.2.1, 3.2.2.7
   H2O + Adenosine <-> Adenine + beta-D-Ribofuranose  (cytosol)
   Genes: gvg:HMPREF0421_21146

5. ADENPRIBOSYLTRAN-RXN (rxn38024_c), EC 2.4.2.7, 2.4.2.8
   Adenine + PRPP -> PPi + AMP + H+  (cytosol)
   Genes: syf:Synpcc7942_2454 or gva:HMPREF0424_0834 or gva:HMPREF0424_1133

6. Amp Phosphoribohydrolase (rxn15018_c), EC 3.2.2.4
   H2O + AMP <-> alpha-D-Ribose 5-phosphate + Adenine  (cytosol)
   Genes: xpo:XPG1_2741

7. Inosinase (rxn37600_c), EC 3.2.2.1, 3.2.2.2
   H2O + Inosine <-> HYXN + beta-D-Ribofuranose  (cytosol)
   Genes: gvg:HMPREF0421_21146

8. Hypoxanthine Phosphoribosyltransferase (rxn32969_c), EC 2.4.2.8
   PRPP + HYXN -> PPi + H+ + IMP  (cytosol)
   Genes: gva:HMPREF0424_1133

9. 5'-AMP nucleotidase (rxn30907_c), EC 3.1.3.5, 3.1.3.99
   IMP + H2O <-> Inosine + Phosphate  (cytosol)
   Genes: bih:BIP78_1623

10. IMP dehydrogenase (rxn27944_c), EC 1.1.1.205
   H2O + NAD + IMP <-> NADH + H+ + XMP  (cytosol)
   Genes: gva:HMPREF0424_0814 or gva:HMPREF0424_1082

11. Xanthosine 5'-Phosphate Phosphohydrolase (rxn33762_c), EC 3.1.3.5
   XMP + H2O -> Xanthosine + Phosphate  (cytosol)
   Genes: bih:BIP78_1623

12. RXN0-363 (rxn32246_c), EC 3.2.2.1, 3.2.2.8
   H2O + Xanthosine <-> D-Ribose + XAN  (cytosol)
   Genes: gvg:HMPREF0421_21146

13. Xmp:Pyrophosphate Phosphoribosyltransferase (rxn33365_c), EC 2.4.2.22, 2.4.2.8
   XAN + PRPP -> PPi + H+ + XMP  (cytosol)
   Genes: gva:HMPREF0424_0364 or gva:HMPREF0424_1133

14. Gmp Synthetase (rxn27919_c), EC 6.3.4.1, 6.3.5.2
   ATP + NH3 + XMP -> PPi + AMP + 3 H+ + GMP  (cytosol)
   Genes: gva:HMPREF0424_0626

15. Guanylate Kinase (rxn32176_c), EC 2.7.4.8
   GMP + ATP + H+ <-> GDP + ADP  (cytosol)
   Genes: gva:HMPREF0424_0915

16. 5'-AMP nucleotidase (rxn30908_c), EC 3.1.3.5
   H2O + GMP <-> Guanosine + Phosphate  (cytosol)
   Genes: bih:BIP78_1623

17. Guanosine ribohydrolase (rxn15229_c), EC 3.2.2.1
   H2O + Guanosine <-> Guanine + beta-D-Ribofuranose  (cytosol)
   Genes: gvg:HMPREF0421_21146

18. Diphosphate 5-Phospho-Alpha-D-Ribosyltransferase (rxn32386_c), EC 2.4.2.22, 2.4.2.7, 2.4.2.8
   Guanine + PRPP -> PPi + H+ + GMP  (cytosol)
   Genes: syf:Synpcc7942_2454 or gva:HMPREF0424_0364 or gva:HMPREF0424_0834 or gva:HMPREF0424_1133

19. Guanine Deaminase (rxn33256_c), EC 3.5.4.3
   H2O + H+ + Guanine -> NH3 + XAN  (cytosol)
   Genes: rru:Rru_A0650

20. GMP synthase (rxn38134_c), EC 6.3.5.2
   H2O + ATP + L-Glutamine + XMP -> PPi + AMP + L-Glutamate + 3 H+ + GMP  (cytosol)
   Genes: gva:HMPREF0424_0626

21. ADENYLOSUCCINATE-SYNTHASE-RXN (rxn27686_c), EC 6.3.4.4
   GTP + L-Aspartate + IMP -> Phosphate + GDP + 2 H+ + Adenylosuccinate  (cytosol)
   Genes: gva:HMPREF0424_0115

22. 6-N-(1,2-dicarboxyethyl)AMP AMP-lyase (rxn27708_c), EC 4.3.2.2
   Adenylosuccinate <-> AMP + Fumarate  (cytosol)
   Genes: gva:HMPREF0424_0707

23. 6-N-(1,2-Dicarboxyethyl)Amp Amp-Lyase (rxn35698_c), EC 4.3.2.2
   SAICAR <-> Fumarate + AICAR  (cytosol)
   Genes: gva:HMPREF0424_0707

24. 10-Formyltetrahydrofolate:5'-phosphoribosyl-5-amino-4- (rxn27692_c), EC 2.1.2.3
   10-Formyltetrahydrofolate + AICAR <-> FAICAR + Tetrahydrofolate  (cytosol)
   Genes: gva:HMPREF0424_0832

25. Phosphoribosylglycinamide Formyltransferase (rxn32750_c), EC 2.1.2.2
   10-Formyltetrahydrofolate + GAR <-> H+ + Tetrahydrofolate + N-Formyl-GAR  (cytosol)
   Genes: gva:HMPREF0424_1029

26. Phosphoribosylformylglycinamidine Synthase (rxn32174_c), EC 6.3.5.3
   L-Glutamine + N-Formyl-GAR + H2O + ATP -> L-Glutamate + 5'-Phosphoribosylformylglycinamidine + ADP + Phosphate + H+  (cytosol)
   Genes: gva:HMPREF0424_1031

27. Phosphoribosylformylglycinamidine Cyclo-Ligase (rxn32851_c), EC 6.3.3.1
   ATP + 5'-Phosphoribosylformylglycinamidine <-> AIR + ADP + Phosphate + H+  (cytosol)
   Genes: erm:EYR00_11420 or gva:HMPREF0424_1033

28. 5-Amino-1-(5-Phospho-D-Ribosyl)Imidazole:Carbon-Dioxide Ligase (Adp-Forming) (rxn05114_c), EC 6.3.4.18
   ATP + H2CO3 + AIR -> 5-phosphoribosyl-5-carboxyaminoimidazole + ADP + Phosphate + 2 H+  (cytosol)
   Genes: gva:HMPREF0424_1039

29. IMP 1,2-hydrolase (decyclizing) (rxn30710_c), EC 2.1.2.3, 3.5.4.10
   FAICAR -> H2O + IMP  (cytosol)
   Genes: gva:HMPREF0424_0832

30. 2'-Deoxyadenosine 5'-monophosphate phosphohydrolase (rxn33474_c), EC 3.1.3.5
   dAMP + H2O -> Deoxyadenosine + Phosphate  (cytosol)
   Genes: bih:BIP78_1623

31. Gtp Diphosphokinase (rxn33193_c), EC 2.7.6.5
   GTP + ATP <-> Guanosine 5'-triphosphate,3'-diphosphate + AMP + 2 H+  (cytosol)
   Genes: gva:HMPREF0424_0704 or gva:HMPREF0424_1091

32. Guanosine-5'-Triphosphate,3'-Diphosphate Pyrophosphatase (rxn33412_c), EC 3.6.1.11, 3.6.1.40
   H2O + Guanosine 5'-triphosphate,3'-diphosphate -> Phosphate + H+ + Guanosine 3',5'-bis(diphosphate)  (cytosol)
   Genes: gva:HMPREF0424_0667

33. Guanosine-3',5'-bis(diphosphate) 3'-pyrophosphohydrolase (rxn33062_c), EC 3.1.7.2
   Guanosine 3',5'-bis(diphosphate) + H2O -> PPi + GDP  (cytosol)
   Genes: gva:HMPREF0424_0704

34. GTP:pyruvate 2-O-phosphotransferase (rxn35442_c), EC 2.7.1.40
   Phosphoenolpyruvate + GDP + H+ <-> Pyruvate + GTP  (cytosol)
   Genes: gva:HMPREF0424_0607

35. dATP:pyruvate O2-phosphotransferase (rxn35430_c), EC 2.7.1.40
   Phosphoenolpyruvate + H+ + dGDP <-> dGTP + Pyruvate  (cytosol)
   Genes: gva:HMPREF0424_0607

36. dATP:pyruvate 2-O-phosphotransferase (rxn35439_c), EC 2.7.1.40
   dADP + Phosphoenolpyruvate + H+ <-> dATP + Pyruvate  (cytosol)
   Genes: gva:HMPREF0424_0607

37. 2'-Deoxyguanosine 5'-triphosphate diphosphohydrolase (rxn32974_c), EC 3.6.1.-, 3.6.1.19
   H2O + dGTP -> PPi + 2 H+ + dGMP  (cytosol)
   Genes: cst:CLOST_0588 or gva:HMPREF0424_0340

38. Dgmp Phosphotransferase (rxn32939_c), EC 2.7.4.12, 2.7.4.8
   ATP + H+ + dGMP <-> ADP + dGDP  (cytosol)
   Genes: gva:HMPREF0424_0915

39. 2'-Deoxyguanosine 5'-diphosphate:oxidized-thioredoxin (rxn30429_c), EC 1.17.4.1
   GDP + trdrd <-> H2O + dGDP + trdox  (cytosol)
   Genes: kcr:Kcr_0134 or gva:HMPREF0424_0177 or gvg:HMPREF0421_21333

40. 2'-Deoxyadenosine 5'-diphosphate:oxidized-thioredoxin (rxn30428_c), EC 1.17.4.1
   ADP + trdrd <-> H2O + dADP + trdox  (cytosol)
   Genes: kcr:Kcr_0134 or gva:HMPREF0424_0177 or gvg:HMPREF0421_21333

41. Atp:Damp Phosphotransferase (rxn32473_c), EC 2.7.4.11, 2.7.4.3
   ATP + H+ + dAMP <-> ADP + dADP  (cytosol)
   Genes: gva:HMPREF0424_0272

42. 2'-Deoxyguanosine 5'-monophosphate phosphohydrolase (rxn32378_c), EC 3.1.3.5
   H2O + dGMP -> Deoxyguanosine + Phosphate  (cytosol)
   Genes: bih:BIP78_1623

43. dGTP triphosphohydrolase (rxn01352_c), EC 3.1.5.1
   H2O + dGTP <-> Triphosphate + Deoxyguanosine + H+  (cytosol)
   Genes: gva:HMPREF0424_1051

44. 3.6.4.9-RXN (rxn38233_c), EC 3.6.1.15, 3.6.1.3, 3.6.1.5
   H2O + ATP -> ADP + Phosphate + H+  (cytosol)
   Genes: cki:Calkr_2296 or cmq:B840_02390 or sta:STHERM_c14920 or opr:Ocepr_0567

45. 5-carboxyamino-1-(5-phospho-D-ribosyl)imidazole carboxymutase (rxn05115_c), EC 5.4.99.18
   5'-Phosphoribosyl-4-carboxy-5-aminoimidazole -> 5-phosphoribosyl-5-carboxyaminoimidazole + H+  (cytosol)
   Genes: gva:HMPREF0424_1038

46. Glutamine Ribosylpyrophosphate 5-Phosphate Amidotransferase (rxn28100_c), EC 2.4.2.14
   H2O + L-Glutamine + PRPP -> 5-Phosphoribosylamine + PPi + L-Glutamate + H+  (cytosol)
   Genes: gva:HMPREF0424_1032

47. Phosphoribosylglycinamide Synthetase (rxn27916_c), EC 6.3.4.13
   ATP + Glycine + 5-Phosphoribosylamine -> GAR + ADP + Phosphate + H+  (cytosol)
   Genes: gva:HMPREF0424_1034

48. 1-(5'-Phosphoribosyl)-5-Amino-4-Imidazolecarboxamide:Pyrophosphate Phosphoribosyltransferase (rxn03039_c), EC 2.4.2.7
   5-Amino-4-imidazolecarboxyamide + PRPP -> AICAR + PPi + H+  (cytosol)
   Genes: syf:Synpcc7942_2454 or gva:HMPREF0424_0834

49. P1,P4-Bis(5'-nucleosyl)-tetraphosphate nucleotidohydrolase (rxn02020_c), EC 3.6.1.17
   XppppX + H2O -> XTP + H+ + XMP  (cytosol)
   Genes: pas:Pars_2202

50. XTP pyrophosphohydrolase (rxn01962_c), EC 3.6.1.-, 3.6.1.19, 3.6.1.66
   XTP + H2O -> PPi + 2 H+ + XMP  (cytosol)
   Genes: cst:CLOST_0588 or gva:HMPREF0424_0340

51. Bis(5'-Nucleosyl)-Tetraphosphatase (Asymmetrical) (rxn32324_c), EC 3.6.1.17
   GppppG + H2O -> GTP + H+ + GMP  (cytosol)
   Genes: pas:Pars_2202

52. Phosphoribosylaminoimidazole-Succinocarboxamide Synthetase (rxn37546_c), EC 6.3.2.6
   ATP + L-Aspartate + 5'-Phosphoribosyl-4-carboxy-5-aminoimidazole -> ADP + Phosphate + 2 H+ + SAICAR  (cytosol)
   Genes: gva:HMPREF0424_1030

53. 2'-Deoxyinosine-5'-triphosphate pyrophosphohydrolase (rxn02518_c), EC 3.6.1.-, 3.6.1.19
   dITP + H2O -> dIMP + PPi + 2 H+  (cytosol)
   Genes: cst:CLOST_0588 or gva:HMPREF0424_0340

54. GTP diphosphohydrolase (diphosphate-forming) (rxn33568_c), EC 3.6.1.19, 3.6.1.8
   H2O + GTP -> PPi + 2 H+ + GMP  (cytosol)
   Genes: cst:CLOST_0588 or gva:HMPREF0424_0340

55. Inosine 5'-triphosphate pyrophosphohydrolase (rxn32148_c), EC 3.6.1.-, 3.6.1.19, 3.6.1.8
   ITP + H2O -> PPi + 2 H+ + IMP  (cytosol)
   Genes: cst:CLOST_0588 or gva:HMPREF0424_0340

56. Adenylate Cyclase, Nucleus (rxn35429_c), EC 4.6.1.1
   ATP -> cAMP + PPi + H+  (cytosol)
   Genes: arp:NIES39_A07050 or aba:Acid345_2395 or lfs:HFV01_24045 or ter:Tery_3412

57. Guanylate Cyclase, Nucleus (rxn35443_c), EC 4.6.1.1, 4.6.1.2
   GTP -> cGMP + PPi + H+  (cytosol)
   Genes: arp:NIES39_A07050 or aba:Acid345_2395 or lfs:HFV01_24045 or ter:Tery_3412

58. Allantoinase (rxn19141_c), EC 3.5.2.5
   (S)-(+)-allantoin + H2O -> H+ + Allantoate  (cytosol)
   Genes: gva:HMPREF0424_0775

59. Allantoate deiminase (rxn33359_c), EC 3.5.3.9
   Allantoate + H2O + 2 H+ <-> Ureidoglycine + CO2 + NH3  (cytosol)
   Genes: gva:HMPREF0424_0773

60. APS:ATP adenylyltransferase (rxn35431_c), EC 2.7.7.53
   ATP + APS -> Sulfate + H+ + AppppA  (cytosol)
   Genes: noy:EXE57_16890

61. P1,P4-Bis(5'-Adenosyl)-Tetraphosphate Adenylohydrolase (rxn00133_c), EC 3.6.1.17, 3.6.1.61
   AppppA + H2O <-> ATP + AMP + H+  (cytosol)
   Genes: pas:Pars_2202

62. ADP:ATP adenylyltransferase (rxn35428_c), EC 2.7.7.53
   ATP + ADP -> Phosphate + H+ + AppppA  (cytosol)
   Genes: noy:EXE57_16890

63. Adenylokinase (rxn27685_c), EC 2.7.4.3
   ATP + AMP + H+ <-> 2 ADP  (cytosol)
   Genes: gva:HMPREF0424_0272